AGORA2 Escherichia coli O157 H str H 2687: Aminosugar metabolism
Organism: Escherichia coli O157 H str H 2687
13 reactions and 13 genes.

- N-acetylneuraminate => N-acetyl-D-mannosamine + Pyruvate in the cytosol. N-Acetylneuraminate lyase (EC 4.1.3.3), encoded by ECO2687_RS13830. Rhea 23299; KEGG R01811; MetaNetX MNXR95296.
- N-acetyl-D-mannosamine + ATP => N-acetyl-D-mannosamine 6-phosphate(2-) + ADP + proton in the cytosol. N-Acetyl-D-Mannosamine Kinase (EC 2.7.1.60), encoded by ECO2687_RS13845. Rhea 25256; KEGG R02705; MetaNetX MNXR95805.
- N-acetyl-D-mannosamine 6-phosphate(2-) <=> N-acetyl-D-glucosamine 6-phosphate(2-) in the cytosol. N-acetylmannosamine 6-phosphate epimerase (EC 5.1.3.9), encoded by ECO2687_RS13840. MetaNetX MNXR81674.
- N-acetyl-D-glucosamine 6-phosphate(2-) + Water => Acetate + D-Glucosamine 6-phosphate in the cytosol. N-Acetylglucosamine-6-Phosphate Deacetylase (EC 3.5.1.25), encoded by ECO2687_RS05050. Rhea 22939; KEGG R02059; MetaNetX MNXR95528.
- D-Glucosamine 6-phosphate + Water => D-Fructose 6-phosphate + Ammonium in the cytosol. Glucosamine-6-Phosphate Deaminase (EC 3.5.99.6), encoded by ECO2687_RS05045. Rhea 12175; KEGG R00765; MetaNetX MNXR99905.
- D-Fructose 6-phosphate + L-glutamine => D-Glucosamine 6-phosphate + L-glutamate in the cytosol. Glutamine-Fructose-6-Phosphate Transaminase (EC 2.6.1.16), encoded by 926028.3.2668.peg. MetaNetX MNXR100107.
- Water + UDP-N-acetyl-alpha-D-glucosamine(2-) <=> N-acetyl-D-mannosamine + proton + UDP in the cytosol. UDP-N-acetyl-D-glucosamine 2-epimerase (Hydrolysis) (EC 3.2.1.183, 5.1.3.14, 5.1.3.7), encoded by ECO2687_RS10645. KEGG R00414; MetaNetX MNXR105025.
- N-Acetyl-D-glucosamine 1-phosphate + proton + UTP => Diphosphate + UDP-N-acetyl-alpha-D-glucosamine(2-) in the cytosol. UDP-N-Acetylglucosamine Diphosphorylase (EC 2.7.7.23), encoded by 926028.3.2669_5_4.peg. MetaNetX MNXR105033.
- UDP-N-acetyl-alpha-D-glucosamine(2-) <=> UDP-N-acetyl-D-mannosamine in the cytosol. UDP-N-acetylglucosamine 2-epimerase (EC 5.1.3.14), encoded by ECO2687_RS10645. MetaNetX MNXR55976.
- Water + 2 Nicotinamide adenine dinucleotide + UDP-N-acetyl-D-mannosamine => 3 proton + 2 Nicotinamide adenine dinucleotide - reduced + UDP-N-acetyl-D-mannosaminouronate in the cytosol. UDP-N-acetyl-D-mannosamine oxidoreductase (EC 1.1.1.336), encoded by ECO2687_RS10640. MetaNetX MNXR55975.
- UDP-N-acetyl-alpha-D-glucosamine(2-) <=> UDP-N-acetyl-D-galactosamine(2-) in the cytosol. UDP-N-Acetylglucosamine 4-Epimerase (EC 5.1.3.7), encoded by ECO2687_RS04640 or (ECO2687_RS19780 or ECO2687_RS04640). MetaNetX MNXR55978.
- (R)-3-Hydroxytetradecanoyl-[acyl-carrier protein] + UDP-N-acetyl-alpha-D-glucosamine(2-) <=> acyl carrier protein + UDP-3-O-(3-hydroxytetradecanoyl)-N-acetylglucosamine in the cytosol. UDP-N-acetylglucosamine acyltransferase (EC 2.3.1.129), encoded by ECO2687_RS22645. MetaNetX MNXR38095.
- Phosphoenolpyruvate + UDP-N-acetyl-alpha-D-glucosamine(2-) <=> hydrogenphosphate + UDP-N-acetyl-3-O-(1-carboxyvinyl)-D-glucosamine in the cytosol. UDP-N-acetylglucosamine 1-carboxyvinyltransferase (EC 2.5.1.7), encoded by ECO2687_RS13980. MetaNetX MNXR55980.

Genes: ECO2687_RS13830, ECO2687_RS05050, ECO2687_RS13840, ECO2687_RS13845, ECO2687_RS05045, 926028.3.2668.peg, ECO2687_RS10640, ECO2687_RS10645, ECO2687_RS04640, ECO2687_RS19780, ECO2687_RS22645, ECO2687_RS13980, 926028.3.2669_5_4.peg